Reactions with no subsystem in Limosilactobacillus reuteri (part 1 of 2)
Subsystem of Lactobacillus reuteri strain 103b (Tjmoutinho/Lactobacillus), a genome-scale metabolic model of Limosilactobacillus reuteri. It holds 279 reactions and 204 genes.

reaction | equation | compartment | EC | gene rule | PMID
palmitoyl-lipoteichoic acid synthesis (n=24), linked, glucose substituted | 24 UDP-glucose + Palmitoyllipoteichoic acid (n=24), linked, unsubstituted ⇌ 24 UDP + Palmitoyllipoteichoic acid (n=24), linked, glucose substituted | cytosol | 2.4.1.52 | 1598_._347_._peg_._1723 | -
[Acyl-carrier-protein] acetyltransferase | CoA + Myristoyl-ACP ⇌ Myristoyl-CoA + ACP | cytosol | - | 1598_._347_._peg_._1478 | -
stearyl-ACP:[acyl-carrier-protein] transferase | CoA + H+ + Octodecanoyl-ACP ⇌ strcoa + ACP | cytosol | 2.3.1.3 | 1598_._347_._peg_._1478 | -
13-methyl-tetra-decanoyl-ACP:[acyl-carrier-protein] transferase | CoA + 2 H+ + 13-methyl-tetra-decanoyl-ACP ⇌ fa3coa + ACP | cytosol | 2.3.1.0 | 1598_._347_._peg_._1478 | -
2-methylbutanoyl-CoA:[acyl-carrier-protein] transferase | 2-Methylbutyryl-CoA + ACP ⇌ CoA + H+ + 2-methylbutyryl-ACP | cytosol | 2.3.1.0 | 1598_._347_._peg_._1478 | -
4-methyl-3-oxo-hexanoyl-ACP:malonyl-[acyl-carrier-protein] C-acyltransferase (decarboxylating) | Malonyl-acyl-carrierprotein- + 2-methylbutyryl-ACP → CO2 + ACP + 4-methyl-3-oxo-hexanoyl-ACP | cytosol | 2.3.1.0 | (1598_._347_._peg_._1475 or 1598_._347_._peg_._1476) and 1598_._347_._peg_._1480 | -
2-methylpropionyl-CoA:[acyl-carrier-protein] transferase | Isobutyryl-CoA + ACP ⇌ CoA + H+ + isobutyryl-ACP | cytosol | 2.3.1.0 | 1598_._347_._peg_._1478 | -
2-methylpropionyl-ACP:malonyl-[acyl-carrier-protein] C-acyltransferase (decarboxylating) | Malonyl-acyl-carrierprotein- + isobutyryl-ACP → CO2 + ACP + 4-methyl-3-oxo-pentanoyl-ACP | cytosol | 2.3.1.0 | (1598_._347_._peg_._1475 or 1598_._347_._peg_._1476) and 1598_._347_._peg_._1480 | -
14-methyl-hexa-decanoyl-ACP:[acyl-carrier-protein] transferase | CoA + 2 H+ + 14-methyl-hexa-decanoyl-ACP ⇌ fa12coa + ACP | cytosol | 2.3.1.0 | 1598_._347_._peg_._1478 | -
anteisoheptadecanoyl-1-acylglycerol-3-phosphate O-acyltransferase | fa12coa + 1-anteisoheptadecanoyl-sn-glycerol 3-phosphate → CoA + H+ + 1,2-dianteisoheptadecanoyl-sn-glycerol 3-phosphate | cytosol | 2.3.1.51 | - | -
anteisoheptadecanoyl-Diacylglycerol kinase | ATP + 1,2-Dianteisoheptadecanoyl-sn-glycerol ⇌ ADP + 1,2-dianteisoheptadecanoyl-sn-glycerol 3-phosphate | cytosol | 2.7.1.107 | 1598_._347_._peg_._731 | -
anteisoheptadecanoyl-phosphatidate cytidylyltransferase | CTP + 1,2-dianteisoheptadecanoyl-sn-glycerol 3-phosphate ⇌ PPi + H+ + CDP-1,2-dianteisoheptadecanoylglycerol | cytosol | 2.7.7.41 | 1598_._347_._peg_._905 | -
anteisoheptadecanoyl-CDPdiacylglycerol:sn-glycerol-3-phosphate 3-phosphatidyltransferase | Glycerol-3-phosphate + CDP-1,2-dianteisoheptadecanoylglycerol ⇌ CMP + Dianteisoheptadecanoylphosphatidylglycerophosphate | cytosol | 2.7.8.5 | 1598_._347_._peg_._1894 | -
anteisoheptadecanoyl-Phosphatidylglycerophosphate phosphohydrolase | H2O + Dianteisoheptadecanoylphosphatidylglycerophosphate → Phosphate + H+ + Dianteisoheptadecanoylphosphatidylglycerol | cytosol | 3.1.3.27 | - | -
anteisoheptadecanoyl-cardiolipin synthase | 2 Dianteisoheptadecanoylphosphatidylglycerol → Glycerol + Anteisoheptadecanoylcardiolipin (B. subtilis) | cytosol | - | - | -
Glycerophosphodiester phosphodiesterase (Glycerophosphoglycerol) | H2O + Glycerophosphoglycerol ⇌ H+ + Glycerol-3-phosphate + Glycerol | cytosol | 3.1.4.46 | 1598_._347_._peg_._554 | -
isopentadecanoyl-CDPdiacylglycerol:sn-glycerol-3-phosphate 3-phosphatidyltransferase | Glycerol-3-phosphate + CDP-1,2-diisopentadecanoylglycerol ⇌ CMP + Diisopentadecanoylphosphatidylglycerophosphate | cytosol | 2.7.8.5 | 1598_._347_._peg_._1894 | -
anteisopentadecanoyl-CDPdiacylglycerol:sn-glycerol-3-phosphate 3-phosphatidyltransferase | Glycerol-3-phosphate + CDP-1,2-dianteisopentadecanoylglycerol ⇌ CMP + Dianteisopentadecanoylphosphatidylglycerophosphate | cytosol | 2.7.8.5 | 1598_._347_._peg_._1894 | -
Phosphatidylglycerol synthase (n-C16:0) | Glycerol-3-phosphate + CDP-1,2-dihexadecanoylglycerol ⇌ CMP + Phosphatidylglycerophosphate dihexadecanoyl | cytosol | 2.7.8.5 | 1598_._347_._peg_._1894 | -
Phosphatidylglycerol synthase (n-C18:1) | Glycerol-3-phosphate + CDP-1,2-dioctadec-11-enoylglycerol ⇌ CMP + Phosphatidylglycerophosphate dioctadec-11-enoyl | cytosol | 2.7.8.5 | 1598_._347_._peg_._1894 | -
isohexadecanoyl-CDPdiacylglycerol:sn-glycerol-3-phosphate 3-phosphatidyltransferase | Glycerol-3-phosphate + CDP-1,2-diisohexadecanoylglycerol ⇌ CMP + Diisohexadecanoylphosphatidylglycerophosphate | cytosol | 2.7.8.5 | 1598_._347_._peg_._1894 | -
Phosphatidylglycerol synthase (n-C18:0) | Glycerol-3-phosphate + CDP-1,2-dioctadecanoylglycerol ⇌ CMP + Phosphatidylglycerophosphate dioctadecanoyl | cytosol | 2.7.8.5 | 1598_._347_._peg_._1894 | -
Phosphatidylglycerol synthase (n-C14:1) | Glycerol-3-phosphate + CDP-1,2-ditetradec-7-enoylglycerol ⇌ CMP + Phosphatidylglycerophosphate ditetradec-7-enoyl | cytosol | 2.7.8.5 | 1598_._347_._peg_._1894 | -
Phosphatidylglycerol synthase (n-C14:0) | Glycerol-3-phosphate + CDP-1,2-ditetradecanoylglycerol ⇌ CMP + Phosphatidylglycerophosphate ditetradecanoyl | cytosol | 2.7.8.5 | 1598_._347_._peg_._1894 | -
isoheptadecanoyl-CDPdiacylglycerol:sn-glycerol-3-phosphate 3-phosphatidyltransferase | Glycerol-3-phosphate + CDP-1,2-diisoheptadecanoylglycerol ⇌ CMP + Diisoheptadecanoylphosphatidylglycerophosphate | cytosol | 2.7.8.5 | 1598_._347_._peg_._1894 | -
isoheptadecanoyl-Phosphatidylglycerophosphate phosphohydrolase | H2O + Diisoheptadecanoylphosphatidylglycerophosphate → Phosphate + H+ + Diisoheptadecanoylphosphatidylglycerol | cytosol | 3.1.3.27 | - | -
isoheptadecanoyl-cardiolipin synthase | 2 Diisoheptadecanoylphosphatidylglycerol → Glycerol + Isoheptadecanoylcardiolipin (B. subtilis) | cytosol | - | - | -
GramPositiveBiomass auto biomass | 41.2914 ATP + 0.00793966 NAD + 0.00793966 NADP + 0.00793966 CoA + 0.00793966 FAD + 0.00793966 Pyridoxal phosphate + 0.00793966 S-Adenosyl-L-methionine + 0.261005 L-Glutamate + 0.00793966 Heme + 0.00793966 Mn2+ + 0.409331 Glycine + 0.00793966 Zn2+ + 0.267561 L-Alanine + 0.0424026 GTP + 0.323695 L-Lysine + 0.148326 L-Aspartate + 0.00793966 GSH + 0.00793966 Sulfate + 0.193398 L-Arginine + 0.0261242 CTP + 0.261005 L-Glutamine + 0.216753 L-Serine + 0.00793966 TPP + 0.00793966 Cu2+ + 0.113498 L-Methionine + 0.0282247 UTP + 0.00793966 Ca2+ + 0.0544956 L-Tryptophan + 0.176189 L-Phenylalanine + 41.257 H+ + 0.11104 L-Tyrosine + 0.056954 L-Cysteine + 0.00793966 Tetrahydrofolate + 0.00793966 Cl- + 0.34746 L-Leucine + 0.0165856 dATP + 0.00793966 Putrescine + 0.0819482 L-Histidine + 0.161028 L-Proline + 0.148326 L-Asparagine + 0.00793966 Co2+ + 0.307716 L-Valine + 0.186842 L-Threonine + 0.00793966 Calomide + 0.00793966 10-Formyltetrahydrofolate + 0.00793966 K+ + 0.00793966 Riboflavin + 0.0102911 dGTP + 0.00793966 Mg + 0.00793966 Spermidine + 0.270429 L-Isoleucine + 0.00793966 5-Methyltetrahydrofolate + 0.0102911 dCTP + 0.0165856 TTP + 0.00793966 Siroheme + 0.00180606 Bactoprenyl diphosphate + 0.00793966 Fe2+ + 0.00793966 fe3 + 0.00180606 tcam + 0.00793966 ACP + 0.00793966 2-Demethylmenaquinone 8 + 0.00793966 Menaquinone 8 + 0.00858713 phosphatidylethanolamine dioctadecanoyl + 0.00858713 Phosphatidylglycerol dioctadecanoyl + 0.00793966 Ubiquinone-8 + 0.00180606 Peptidoglycan polymer (n subunits) + 0.00180606 glycerol teichoic acid (n=45), linked, unsubstituted + 0.00180606 glycerol teichoic acid (n=45), linked, D-ala substituted + 0.00180606 glycerol teichoic acid (n=45), linked, glucose substituted + 0.00858713 Diisoheptadecanoylphosphatidylethanolamine + 0.00858713 Dianteisoheptadecanoylphosphatidylethanolamine + 0.00858713 Diisoheptadecanoylphosphatidylglycerol + 0.00858713 Dianteisoheptadecanoylphosphatidylglycerol + 0.00180606 Stearoyllipoteichoic acid (n=24), linked, unsubstituted + 0.00180606 Isoheptadecanoyllipoteichoic acid (n=24), linked, unsubstituted + 0.00180606 Anteisoheptadecanoyllipoteichoic acid (n=24), linked, unsubstituted + 0.00180606 Stearoyllipoteichoic acid (n=24), linked, glucose substituted + 0.00180606 Isoheptadecanoyllipoteichoic acid (n=24), linked, glucose substituted + 0.00180606 Anteisoheptadecanoyllipoteichoic acid (n=24), linked, glucose substituted + 0.00180606 Stearoyllipoteichoic acid (n=24), linked, N-acetyl-D-glucosamine + 0.00180606 Isoheptadecanoyllipoteichoic acid (n=24), linked, N-acetyl-D-glucosamine + 0.00180606 Anteisoheptadecanoyllipoteichoic acid (n=24), linked, N-acetyl-D-glucosamine + 0.00180606 Stearoyllipoteichoic acid (n=24), linked, D-alanine substituted + 0.00180606 Isoheptadecanoyllipoteichoic acid (n=24), linked, D-alanine substituted + 0.00180606 Anteisoheptadecanoyllipoteichoic acid (n=24), linked, D-alanine substituted + 0.00858713 Stearoylcardiolipin (B. subtilis) + 0.00858713 Isoheptadecanoylcardiolipin (B. subtilis) + 0.00858713 Anteisoheptadecanoylcardiolipin (B. subtilis) + Protein biosynthesis + DNA replication + RNA transcription → 45.354 H2O + 41.257 ADP + 41.2491 Phosphate + 0.1849 PPi + 0.00793966 Dimethylbenzimidazole + 0.00793966 Cobinamide + Biomass + 0.00793966 apo-ACP + 0.00722423 Peptidoglycan polymer (n-1 subunits) | cytosol | - | - | -
Peptidoglycan subunit synthesis | Undecaprenyl-diphospho-N-acetylmuramoyl--N-acetylglucosamine-L-ala-D-glu-meso-2-6-diaminopimeloyl-D-ala-D-ala + Peptidoglycan polymer (n-1 subunits) ⇌ Bactoprenyl diphosphate + Peptidoglycan polymer (n subunits) | cytosol | - | 1598_._347_._peg_._1543 or 1598_._347_._peg_._796 | -
Teichoic acid (glucose substituted) export | Prenol-45n teichoic acid-glucose substituted + Peptidoglycan polymer (n-1 subunits) → H+ + Undecaprenylphosphate + glycerol teichoic acid (n=45), linked, glucose substituted | cytosol | 3.6.3.40 | - | -
Teichoic acid (unsubstituted) export | Prenol-45n teichoic acid + Peptidoglycan polymer (n-1 subunits) → H+ + Undecaprenylphosphate + glycerol teichoic acid (n=45), linked, unsubstituted | cytosol | 3.6.3.40 | - | -
Teichoic acid (D-alanine substituted) export | Prenol-45n teichoic acid-alanine substituted + Peptidoglycan polymer (n-1 subunits) → H+ + Undecaprenylphosphate + glycerol teichoic acid (n=45), linked, D-ala substituted | cytosol | 3.6.3.40 | - | -
isotetradecanoyl-CDPdiacylglycerol:sn-glycerol-3-phosphate 3-phosphatidyltransferase | Glycerol-3-phosphate + CDP-1,2-diisotetradecanoylglycerol ⇌ CMP + Diisotetradecanoylphosphatidylglycerophosphate | cytosol | 2.7.8.5 | 1598_._347_._peg_._1894 | -
Phosphatidylglycerol synthase (n-C12:0) | Glycerol-3-phosphate + CDP-1,2-didodecanoylglycerol ⇌ CMP + Phosphatidylglycerophosphate didodecanoyl | cytosol | 2.7.8.5 | 1598_._347_._peg_._1894 | -
Phosphatidylglycerol synthase (n-C16:1) | Glycerol-3-phosphate + CDP-1,2-dihexadec-9-enoylglycerol ⇌ CMP + Phosphatidylglycerophosphate dihexadec-9-enoyl | cytosol | 2.7.8.5 | 1598_._347_._peg_._1894 | -
Lysophospholipase L2 (2-acylglycerophosphotidate, n-C18:0) | 2 H+ + Glycerol-3-phosphate + ocdca → H2O + 2-octadecanoyl-sn-glycerol 3-phosphate | cytosol | 3.1.1.5 | - | -
Phospholipase A1 (phosphatidate, n-C18:0) (periplasm) | H+ + ocdca + 2-octadecanoyl-sn-glycerol 3-phosphate → H2O + 1,2-dioctadecanoyl-sn-glycerol 3-phosphate | cytosol | 3.1.1.32 | - | -
CDP-diacylglycerol synthetase (n-C18:0) | CTP + 1,2-dioctadecanoyl-sn-glycerol 3-phosphate ⇌ PPi + H+ + CDP-1,2-dioctadecanoylglycerol | cytosol | 2.7.7.41 | 1598_._347_._peg_._905 | -
diacylglycerol kinase (n-C18:0) | ATP + 1,2-Diacyl-sn-glycerol dioctadecanoyl ⇌ ADP + 1,2-dioctadecanoyl-sn-glycerol 3-phosphate | cytosol | 2.7.1.107 | 1598_._347_._peg_._731 | -
isoheptadecanoyl-glycerol-3-phosphate O-acyltransferase | Glycerol-3-phosphate + fa11coa → CoA + 1-isoheptadecanoyl-sn-glycerol 3-phosphate | cytosol | 2.3.1.15 | - | -
isoheptadecanoyl-1-acylglycerol-3-phosphate O-acyltransferase | fa11coa + 1-isoheptadecanoyl-sn-glycerol 3-phosphate → CoA + H+ + 1,2-diisoheptadecanoyl-sn-glycerol 3-phosphate | cytosol | 2.3.1.51 | - | -
isoheptadecanoyl-Diacylglycerol kinase | ATP + 1,2-Diisoheptadecanoyl-sn-glycerol ⇌ ADP + 1,2-diisoheptadecanoyl-sn-glycerol 3-phosphate | cytosol | 2.7.1.107 | 1598_._347_._peg_._731 | -
isoheptadecanoyl-phosphatidate cytidylyltransferase | CTP + 1,2-diisoheptadecanoyl-sn-glycerol 3-phosphate ⇌ PPi + H+ + CDP-1,2-diisoheptadecanoylglycerol | cytosol | 2.7.7.41 | 1598_._347_._peg_._905 | -
isoheptadecanoyl-CDPdiacylglycerol-serine O-phosphatidyltransferase | L-Serine + CDP-1,2-diisoheptadecanoylglycerol → CMP + 2 H+ + Diisoheptadecanoylphosphatidylserine | cytosol | 2.7.8.8 | - | -
isoheptadecanoyl-phosphatidylserine decarboxylase | 2 H+ + Diisoheptadecanoylphosphatidylserine → CO2 + Diisoheptadecanoylphosphatidylethanolamine | cytosol | 4.1.1.65 | - | -
anteisoheptadecanoyl-glycerol-3-phosphate O-acyltransferase | Glycerol-3-phosphate + fa12coa → CoA + 1-anteisoheptadecanoyl-sn-glycerol 3-phosphate | cytosol | 2.3.1.15 | - | -
anteisoheptadecanoyl-CDPdiacylglycerol-serine O-phosphatidyltransferase | L-Serine + CDP-1,2-dianteisoheptadecanoylglycerol → CMP + 2 H+ + Dianteisoheptadecanoylphosphatidylserine | cytosol | 2.7.8.8 | - | -
anteisoheptadecanoyl-phosphatidylserine decarboxylase | 2 H+ + Dianteisoheptadecanoylphosphatidylserine → CO2 + Dianteisoheptadecanoylphosphatidylethanolamine | cytosol | 4.1.1.65 | - | -
12-methyl-tetra-decanoyl-ACP:[acyl-carrier-protein] transferase | CoA + 2 H+ + 12-methyl-tetra-decanoyl-ACP ⇌ fa4coa + ACP | cytosol | 2.3.1.0 | 1598_._347_._peg_._1478 | -
12-methyl-tridecanoyl-ACP:[acyl-carrier-protein] transferase | CoA + 2 H+ + 12-methyl-tridecanoyl-ACP ⇌ fa1coa + ACP | cytosol | 2.3.1.0 | 1598_._347_._peg_._1478 | -
15-methyl-hexa-decanoyl-ACP:[acyl-carrier-protein] transferase | CoA + 2 H+ + 15-methyl-hexa-decanoyl-ACP ⇌ fa11coa + ACP | cytosol | 2.3.1.0 | 1598_._347_._peg_._1478 | -
14-methyl-pentadecanoyl-ACP:[acyl-carrier-protein] transferase | CoA + 2 H+ + 14-methyl-pentadecanoyl-ACP ⇌ fa6coa + ACP | cytosol | 2.3.1.0 | 1598_._347_._peg_._1478 | -
3-methylbutanoyl-CoA:[acyl-carrier-protein] transferase | Isovaleryl-CoA + ACP ⇌ CoA + H+ + isovaleryl-ACP | cytosol | 2.3.1.0 | 1598_._347_._peg_._1478 | -
3-methylbutanoyl-ACP:malonyl-[acyl-carrier-protein] C-acyltransferase (decarboxylating) | Malonyl-acyl-carrierprotein- + isovaleryl-ACP → CO2 + ACP + 5-methyl-3-oxo-hexanoyl-ACP | cytosol | 2.3.1.0 | (1598_._347_._peg_._1475 or 1598_._347_._peg_._1476) and 1598_._347_._peg_._1480 | -
5-methyl-3-oxo-hexanoyl-ACP:NADP+ oxidoreductase | NADPH + H+ + 5-methyl-3-oxo-hexanoyl-ACP → NADP + 5-methyl-3-hydroxy-hexanoyl-ACP | cytosol | 1.1.1.0 | - | -
5-methyl-3-hydroxy-hexanoyl-ACP hydro-lyase | 5-methyl-3-hydroxy-hexanoyl-ACP → H2O + 5-methyl-trans-hex-2-enoyl-ACP | cytosol | 4.2.1.0 | - | -
5-methyl-trans-hex-2-enoyl-ACP:NAD+ oxidoreductase (A-specific) | NADH + H+ + 5-methyl-trans-hex-2-enoyl-ACP → NAD + 5-methyl-hexanoyl-ACP | cytosol | 1.3.1.0 | 1598_._347_._peg_._1487 or 1598_._347_._peg_._1488 | -
5-methyl-hexanoyl-ACP:malonyl-[acyl-carrier-protein] C-acyltransferase (decarboxylating) | Malonyl-acyl-carrierprotein- + 5-methyl-hexanoyl-ACP → CO2 + ACP + 7-methyl-3-oxo-octanoyl-ACP | cytosol | 2.3.1.0 | (1598_._347_._peg_._1475 or 1598_._347_._peg_._1476) and 1598_._347_._peg_._1480 | -
7-methyl-3-oxo-octanoyl-ACP:NADP+ oxidoreductase | NADPH + H+ + 7-methyl-3-oxo-octanoyl-ACP → NADP + 7-methyl-3-hydroxy-octanoyl-ACP | cytosol | 1.1.1.0 | - | -
7-methyl-3-hydroxy-octanoyl-ACP hydro-lyase | 7-methyl-3-hydroxy-octanoyl-ACP → H2O + 7-methyl-trans-oct-2-enoyl-ACP | cytosol | 4.2.1.0 | - | -
7-methyl-trans-oct-2-enoyl-ACP:NAD+ oxidoreductase (A-specific) | NADH + H+ + 7-methyl-trans-oct-2-enoyl-ACP → NAD + 7-methyl-octanoyl-ACP | cytosol | 1.3.1.0 | 1598_._347_._peg_._1487 or 1598_._347_._peg_._1488 | -
7-methyl-octanoyl-ACP:malonyl-[acyl-carrier-protein] C-acyltransferase (decarboxylating) | Malonyl-acyl-carrierprotein- + 7-methyl-octanoyl-ACP → CO2 + ACP + 9-methyl-3-oxo-decanoyl-ACP | cytosol | 2.3.1.0 | (1598_._347_._peg_._1475 or 1598_._347_._peg_._1476) and 1598_._347_._peg_._1480 | -
9-methyl-3-oxo-decanoyl-ACP:NADP+ oxidoreductase | NADPH + H+ + 9-methyl-3-oxo-decanoyl-ACP → NADP + 9-methyl-3-hydroxy-decanoyl-ACP | cytosol | 1.1.1.0 | - | -
9-methyl-3-hydroxy-decanoyl-ACP hydro-lyase | 9-methyl-3-hydroxy-decanoyl-ACP → H2O + 9-methyl-trans-dec-2-enoyl-ACP | cytosol | 4.2.1.0 | - | -
9-methyl-trans-dec-2-enoyl-ACP:NAD+ oxidoreductase (A-specific) | NADH + H+ + 9-methyl-trans-dec-2-enoyl-ACP → NAD + 9-methyl-decanoyl-ACP | cytosol | 1.3.1.0 | 1598_._347_._peg_._1487 or 1598_._347_._peg_._1488 | -
9-methyl-decanoyl-ACP:malonyl-[acyl-carrier-protein] C-acyltransferase (decarboxylating) | Malonyl-acyl-carrierprotein- + 9-methyl-decanoyl-ACP → CO2 + ACP + 11-methyl-3-oxo-dodecanoyl-ACP | cytosol | 2.3.1.0 | (1598_._347_._peg_._1475 or 1598_._347_._peg_._1476) and 1598_._347_._peg_._1480 | -
11-methyl-3-oxo-dodecanoyl-ACP:NADP+ oxidoreductase | NADPH + H+ + 11-methyl-3-oxo-dodecanoyl-ACP → NADP + 11-methyl-3-hydroxy-dodecanoyl-ACP | cytosol | 1.1.1.0 | - | -
11-methyl-3-hydroxy-dodecanoyl-ACP hydro-lyase | 11-methyl-3-hydroxy-dodecanoyl-ACP → H2O + 11-methyl-trans-dodec-2-enoyl-ACP | cytosol | 4.2.1.0 | - | -
11-methyl-trans-dodec-2-enoyl-ACP:NAD+ oxidoreductase (A-specific) | NADH + H+ + 11-methyl-trans-dodec-2-enoyl-ACP → NAD + 11-methyl-dodecanoyl-ACP | cytosol | 1.3.1.0 | 1598_._347_._peg_._1487 or 1598_._347_._peg_._1488 | -
11-methyl-dodecanoyl-ACP:malonyl-[acyl-carrier-protein] C-acyltransferase (decarboxylating) | Malonyl-acyl-carrierprotein- + 11-methyl-dodecanoyl-ACP → CO2 + ACP + 13-methyl-3-oxo-tetra-decanoyl-ACP | cytosol | 2.3.1.0 | (1598_._347_._peg_._1475 or 1598_._347_._peg_._1476) and 1598_._347_._peg_._1480 | -
13-methyl-3-oxo-tetra-decanoyl-ACP:NADP+ oxidoreductase | NADPH + H+ + 13-methyl-3-oxo-tetra-decanoyl-ACP → NADP + 13-methyl-3-hydroxy-tetra-decanoyl-ACP | cytosol | 1.1.1.0 | - | -
13-methyl-3-hydroxy-tetra-decanoyl-ACP hydro-lyase | 13-methyl-3-hydroxy-tetra-decanoyl-ACP → H2O + 13-methyl-trans-tetra-dec-2-enoyl-ACP | cytosol | 4.2.1.0 | - | -
13-methyl-trans-tetra-dec-2-enoyl-ACP:NAD+ oxidoreductase (A-specific) | NADH + H+ + 13-methyl-trans-tetra-dec-2-enoyl-ACP → NAD + 13-methyl-tetra-decanoyl-ACP | cytosol | 1.3.1.0 | 1598_._347_._peg_._1487 or 1598_._347_._peg_._1488 | -
13-methyl-tetra-decanoyl-ACP:malonyl-[acyl-carrier-protein] C-acyltransferase (decarboxylating) | Malonyl-acyl-carrierprotein- + 13-methyl-tetra-decanoyl-ACP → CO2 + ACP + 15-methyl-3-oxo-hexa-decanoyl-ACP | cytosol | 2.3.1.0 | (1598_._347_._peg_._1475 or 1598_._347_._peg_._1476) and 1598_._347_._peg_._1480 | -
15-methyl-3-oxo-hexa-decanoyl-ACP:NADP+ oxidoreductase | NADPH + H+ + 15-methyl-3-oxo-hexa-decanoyl-ACP → NADP + 15-methyl-3-hydroxy-hexa-decanoyl-ACP | cytosol | 1.1.1.0 | - | -
15-methyl-3-hydroxy-hexa-decanoyl-ACP hydro-lyase | 15-methyl-3-hydroxy-hexa-decanoyl-ACP → H2O + 15-methyl-trans-hexa-dec-2-enoyl-ACP | cytosol | 4.2.1.0 | - | -
15-methyl-trans-hexa-dec-2-enoyl-ACP:NAD+ oxidoreductase (A-specific) | NADH + H+ + 15-methyl-trans-hexa-dec-2-enoyl-ACP → NAD + 15-methyl-hexa-decanoyl-ACP | cytosol | 1.3.1.0 | 1598_._347_._peg_._1487 or 1598_._347_._peg_._1488 | -
4-methyl-3-oxo-hexanoyl-ACP:NADP+ oxidoreductase | NADPH + H+ + 4-methyl-3-oxo-hexanoyl-ACP → NADP + 4-methyl-3-hydroxy-hexanoyl-ACP | cytosol | 1.1.1.0 | - | -
4-methyl-3-hydroxy-hexanoyl-ACP hydro-lyase | 4-methyl-3-hydroxy-hexanoyl-ACP → H2O + 4-methyl-trans-hex-2-enoyl-ACP | cytosol | 4.2.1.0 | - | -
4-methyl-trans-hex-2-enoyl-ACP:NAD+ oxidoreductase (A-specific) | NADH + H+ + 4-methyl-trans-hex-2-enoyl-ACP → NAD + 4-methyl-hexanoyl-ACP | cytosol | 1.3.1.0 | 1598_._347_._peg_._1487 or 1598_._347_._peg_._1488 | -
4-methyl-hexanoyl-ACP:malonyl-[acyl-carrier-protein] C-acyltransferase (decarboxylating) | Malonyl-acyl-carrierprotein- + 4-methyl-hexanoyl-ACP → CO2 + ACP + 6-methyl-3-oxo-octanoyl-ACP | cytosol | 2.3.1.0 | (1598_._347_._peg_._1475 or 1598_._347_._peg_._1476) and 1598_._347_._peg_._1480 | -
6-methyl-3-oxo-octanoyl-ACP:NADP+ oxidoreductase | NADPH + H+ + 6-methyl-3-oxo-octanoyl-ACP → NADP + 6-methyl-3-hydroxy-octanoyl-ACP | cytosol | 1.1.1.0 | - | -
6-methyl-3-hydroxy-octanoyl-ACP hydro-lyase | 6-methyl-3-hydroxy-octanoyl-ACP → H2O + 6-methyl-trans-oct-2-enoyl-ACP | cytosol | 4.2.1.0 | - | -
6-methyl-trans-oct-2-enoyl-ACP:NAD+ oxidoreductase (A-specific) | NADH + H+ + 6-methyl-trans-oct-2-enoyl-ACP → NAD + 6-methyl-octanoyl-ACP | cytosol | 1.3.1.0 | 1598_._347_._peg_._1487 or 1598_._347_._peg_._1488 | -
6-methyl-octanoyl-ACP:malonyl-[acyl-carrier-protein] C-acyltransferase (decarboxylating) | Malonyl-acyl-carrierprotein- + 6-methyl-octanoyl-ACP → CO2 + ACP + 8-methyl-3-oxo-decanoyl-ACP | cytosol | 2.3.1.0 | (1598_._347_._peg_._1475 or 1598_._347_._peg_._1476) and 1598_._347_._peg_._1480 | -
8-methyl-3-oxo-decanoyl-ACP:NADP+ oxidoreductase | NADPH + H+ + 8-methyl-3-oxo-decanoyl-ACP → NADP + 8-methyl-3-hydroxy-decanoyl-ACP | cytosol | 1.1.1.0 | - | -
8-methyl-3-hydroxy-decanoyl-ACP hydro-lyase | 8-methyl-3-hydroxy-decanoyl-ACP → H2O + 8-methyl-trans-dec-2-enoyl-ACP | cytosol | 4.2.1.0 | - | -
8-methyl-trans-dec-2-enoyl-ACP:NAD+ oxidoreductase (A-specific) | NADH + H+ + 8-methyl-trans-dec-2-enoyl-ACP → NAD + 8-methyl-decanoyl-ACP | cytosol | 1.3.1.0 | 1598_._347_._peg_._1487 or 1598_._347_._peg_._1488 | -
8-methyl-decanoyl-ACP:malonyl-[acyl-carrier-protein] C-acyltransferase (decarboxylating) | Malonyl-acyl-carrierprotein- + 8-methyl-decanoyl-ACP → CO2 + ACP + 10-methyl-3-oxo-dodecanoyl-ACP | cytosol | 2.3.1.0 | (1598_._347_._peg_._1475 or 1598_._347_._peg_._1476) and 1598_._347_._peg_._1480 | -
10-methyl-3-oxo-dodecanoyl-ACP:NADP+ oxidoreductase | NADPH + H+ + 10-methyl-3-oxo-dodecanoyl-ACP → NADP + 10-methyl-3-hydroxy-dodecanoyl-ACP | cytosol | 1.1.1.0 | - | -
10-methyl-3-hydroxy-dodecanoyl-ACP hydro-lyase | 10-methyl-3-hydroxy-dodecanoyl-ACP → H2O + 10-methyl-trans-dodec-2-enoyl-ACP | cytosol | 4.2.1.0 | - | -
10-methyl-trans-dodec-2-enoyl-ACP:NAD+ oxidoreductase (A-specific) | NADH + H+ + 10-methyl-trans-dodec-2-enoyl-ACP → NAD + 10-methyl-dodecanoyl-ACP | cytosol | 1.3.1.0 | 1598_._347_._peg_._1487 or 1598_._347_._peg_._1488 | -
10-methyl-dodecanoyl-ACP:malonyl-[acyl-carrier-protein] C-acyltransferase (decarboxylating) | Malonyl-acyl-carrierprotein- + 10-methyl-dodecanoyl-ACP → CO2 + ACP + 12-methyl-3-oxo-tetra-decanoyl-ACP | cytosol | 2.3.1.0 | (1598_._347_._peg_._1475 or 1598_._347_._peg_._1476) and 1598_._347_._peg_._1480 | -
12-methyl-3-oxo-tetra-decanoyl-ACP:NADP+ oxidoreductase | NADPH + H+ + 12-methyl-3-oxo-tetra-decanoyl-ACP → NADP + 12-methyl-3-hydroxy-tetra-decanoyl-ACP | cytosol | 1.1.1.0 | - | -
12-methyl-3-hydroxy-tetra-decanoyl-ACP hydro-lyase | 12-methyl-3-hydroxy-tetra-decanoyl-ACP → H2O + 12-methyl-trans-tetra-dec-2-enoyl-ACP | cytosol | 4.2.1.0 | - | -
12-methyl-trans-tetra-dec-2-enoyl-ACP:NAD+ oxidoreductase (A-specific) | NADH + H+ + 12-methyl-trans-tetra-dec-2-enoyl-ACP → NAD + 12-methyl-tetra-decanoyl-ACP | cytosol | 1.3.1.0 | 1598_._347_._peg_._1487 or 1598_._347_._peg_._1488 | -
12-methyl-tetra-decanoyl-ACP:malonyl-[acyl-carrier-protein] C-acyltransferase (decarboxylating) | Malonyl-acyl-carrierprotein- + 12-methyl-tetra-decanoyl-ACP → CO2 + ACP + 14-methyl-3-oxo-hexa-decanoyl-ACP | cytosol | 2.3.1.0 | (1598_._347_._peg_._1475 or 1598_._347_._peg_._1476) and 1598_._347_._peg_._1480 | -
14-methyl-3-oxo-hexa-decanoyl-ACP:NADP+ oxidoreductase | NADPH + H+ + 14-methyl-3-oxo-hexa-decanoyl-ACP → NADP + 14-methyl-3-hydroxy-hexa-decanoyl-ACP | cytosol | 1.1.1.0 | - | -
14-methyl-3-hydroxy-hexa-decanoyl-ACP hydro-lyase | 14-methyl-3-hydroxy-hexa-decanoyl-ACP → H2O + 14-methyl-trans-hexa-dec-2-enoyl-ACP | cytosol | 4.2.1.0 | - | -
14-methyl-trans-hexa-dec-2-enoyl-ACP:NAD+ oxidoreductase (A-specific) | NADH + H+ + 14-methyl-trans-hexa-dec-2-enoyl-ACP → NAD + 14-methyl-hexa-decanoyl-ACP | cytosol | 1.3.1.0 | 1598_._347_._peg_._1487 or 1598_._347_._peg_._1488 | -
DNA replication | → DNA replication | cytosol | - | (1598_._347_._peg_._172 or 1598_._347_._peg_._688) and 1598_._347_._peg_._149 and 1598_._347_._peg_._154 and 1598_._347_._peg_._155 and 1598_._347_._peg_._1854 and 1598_._347_._peg_._1869 and 1598_._347_._peg_._258 and 1598_._347_._peg_._272 and 1598_._347_._peg_._275 and 1598_._347_._peg_._276 and 1598_._347_._peg_._413 and 1598_._347_._peg_._419 and 1598_._347_._peg_._533 and 1598_._347_._peg_._690 and 1598_._347_._peg_._691 and 1598_._347_._peg_._694 and 1598_._347_._peg_._695 and 1598_._347_._peg_._770 and 1598_._347_._peg_._867 | -
aminopeptidase | H2O + gly-asp-L ⇌ Glycine + L-Aspartate | cytosol | 3.4.13.18 | 1598_._347_._peg_._1611 or 1598_._347_._peg_._1839 | -
Gly-Phe aminopeptidase | H2O + Gly-Phe ⇌ Glycine + L-Phenylalanine | cytosol | 3.4.11.2 | 1598_._347_._peg_._1611 or 1598_._347_._peg_._1839 | -
aminopeptidase | H2O + L-alanylglycine ⇌ Glycine + L-Alanine | cytosol | 3.4.13.18 | 1598_._347_._peg_._1611 or 1598_._347_._peg_._1839 | -
Gly-Try aminopeptidase | H2O + Gly-Tyr ⇌ Glycine + L-Tyrosine | cytosol | 3.4.11.2 | 1598_._347_._peg_._1611 or 1598_._347_._peg_._1839 | -
aminopeptidase | H2O + Gly-Gln ⇌ Glycine + L-Glutamine | cytosol | 3.4.13.18 | 1598_._347_._peg_._1611 or 1598_._347_._peg_._1839 | -
Gly-Cys aminopeptidase | H2O + Gly-Cys ⇌ Glycine + L-Cysteine | cytosol | 3.4.11.2 | 1598_._347_._peg_._1611 or 1598_._347_._peg_._1839 | -
methionyl aminopeptidase | H2O + gly-glu-L ⇌ L-Glutamate + Glycine | cytosol | - | 1598_._347_._peg_._1611 or 1598_._347_._peg_._1839 | -
10-Formyltetrahydrofolate:L-glutamate ligase (ADP-forming) | ATP + L-Glutamate + 10-Formyltetrahydrofolate → ADP + Phosphate + H+ + 10-Formyl-THF-L-glutamate | cytosol | 6.3.2.12, 6.3.2.17 | (1598_._347_._peg_._134 or 1598_._347_._peg_._1883) and (1598_._347_._peg_._134 or 1598_._347_._peg_._1883) | -
methionyl aminopeptidase | H2O + ala-L-glu-L ⇌ L-Glutamate + L-Alanine | cytosol | - | 1598_._347_._peg_._1611 or 1598_._347_._peg_._1839 | -
4-Hydroxy-L-glutamate:2-oxoglutarate aminotransferase | 2-Oxoglutarate + 4-Hydroxy-L-glutamate ⇌ L-Glutamate + 4-Hydroxy-2-oxoglutarate | cytosol | 2.6.1.23 | 1598_._347_._peg_._1610 or 1598_._347_._peg_._841 | -
ATP:L-glutamate 1-phosphotransferase | ATP + L-Glutamate + H+ ⇌ ADP + L-Glutamyl 1-phosphate | cytosol | 2.7.2.13 | 1598_._347_._peg_._1752 | -
methionyl aminopeptidase | H2O + ala-L-Thr-L ⇌ L-Alanine + L-Threonine | cytosol | - | 1598_._347_._peg_._1611 or 1598_._347_._peg_._1839 | -
aminopeptidase | H2O + Ala-Gln ⇌ L-Alanine + L-Glutamine | cytosol | 3.4.13.18 | 1598_._347_._peg_._1611 or 1598_._347_._peg_._1839 | -
aminopeptidase | H2O + ala-L-asp-L ⇌ L-Alanine + L-Aspartate | cytosol | 3.4.13.18 | 1598_._347_._peg_._1611 or 1598_._347_._peg_._1839 | -
aminopeptidase | H2O + Ala-His ⇌ L-Alanine + L-Histidine | cytosol | 3.4.13.18 | 1598_._347_._peg_._1611 or 1598_._347_._peg_._1839 | -
methionyl aminopeptidase | H2O + H+ + met-L-ala-L ⇌ L-Alanine + L-Methionine | cytosol | - | 1598_._347_._peg_._1611 or 1598_._347_._peg_._1839 | -
aminopeptidase | H2O + Gly-Met ⇌ Glycine + L-Methionine | cytosol | 3.4.13.18 | 1598_._347_._peg_._1611 or 1598_._347_._peg_._1839 | -
Gly-Leu aminopeptidase | H2O + Gly-Leu ⇌ Glycine + L-Leucine | cytosol | 3.4.11.2 | 1598_._347_._peg_._1611 or 1598_._347_._peg_._1839 | -
Glycodeoxycholate amidohydrolase | H2O + Glycodeoxycholate ⇌ Glycine + Deoxycholate | cytosol | 3.5.1.24 | 1598_._347_._peg_._120 or 1598_._347_._peg_._530 | -
methionyl aminopeptidase | H2O + gly-asn-L ⇌ Glycine + L-Asparagine | cytosol | - | 1598_._347_._peg_._1611 or 1598_._347_._peg_._1839 | -
Taurodeoxycholate amidohydrolase | H2O + Taurodeoxycholate ⇌ Taurine + Deoxycholate | cytosol | 3.5.1.24 | 1598_._347_._peg_._120 or 1598_._347_._peg_._530 | -
thiazole phosphate synthesis | ATP + L-Tyrosine + L-Cysteine + 1-deoxy-D-xylulose5-phosphate → H2O + CO2 + PPi + AMP + L-Alanine + 2 H+ + 4-Methyl-5--2-phosphoethyl-thiazole + 4-Hydroxy-benzylalcohol | cytosol | - | 1598_._347_._peg_._827 | -
ATP:guanidinoethyyl-methyl-phosphate phosphotransferase | ATP + Guanidinoethyl methyl phosphate ⇌ ADP + H+ + N'-Phosphoguanidinoethyl methyl phosphate | cytosol | 2.7.3.7 | 1598_._347_._peg_._424 | -
O-Succinylbenzoyl-CoA 1,4-dihydroxy-2-naphthoate-lyase | Succinylbenzoyl-CoA → CoA + 1-4-Dihydroxy-2-naphthoate | cytosol | 4.1.3.36 | 1598_._347_._peg_._1578 | -
ATP:D-ribose-5-phosphate 1-phosphotransferase | ATP + H+ + ribose-5-phosphate ⇌ ADP + Ribose 1,5-bisphosphate | cytosol | 2.7.1.18 | 1598_._347_._peg_._1318 | -
isopentadecanoyl-lipoteichoic acid synthesis (n=24), linked, glucose substituted | 24 UDP-glucose + Isopentadecanoyllipoteichoic acid (n=24), linked, unsubstituted ⇌ 24 UDP + Isopentadecanoyllipoteichoic acid (n=24), linked, glucose substituted | cytosol | 2.4.1.52 | 1598_._347_._peg_._1723 | -
rxn03463 | CMP-N-acetylneuraminate + GT1a ⇌ CMP + H+ + GQ1 | cytosol | 2.4.99.8 | 1598_._347_._peg_._1846 | -
Lactose galactohydrolase | H2O + LACT ⇌ D-Glucose + Galactose | cytosol | 3.2.1.108, 3.2.1.23 | 1598_._347_._peg_._2049 or 1598_._347_._peg_._1253 or 1598_._347_._peg_._2048 or 1598_._347_._peg_._1253 | -
Maltodextrin glucosidase (maltopentaose) | H2O + Maltopentaose ⇌ D-Glucose + Maltotetraose | cytosol | - | 1598_._347_._peg_._1720 | -
Maltodextrin glucosidase (maltohexaose) | H2O + Maltohexaose ⇌ D-Glucose + Maltopentaose | cytosol | - | 1598_._347_._peg_._1720 | -
Maltodextrin glucosidase (maltotetraose) | H2O + Maltotetraose ⇌ D-Glucose + Amylotriose | cytosol | - | 1598_._347_._peg_._1720 | -
D-glucose aldose-ketose-isomerase | D-Glucose ⇌ D-Fructose | cytosol | 5.3.1.5 | 1598_._347_._peg_._1344 or 1598_._347_._peg_._1354 | -
ATP:D-fructose 6-phosphotransferase | ATP + D-Fructose ⇌ ADP + H+ + D-fructose-6-phosphate | cytosol | 2.7.1.1, 2.7.1.4 | 1598_._347_._peg_._1555 | -
ITP:D-fructose-6-phosphate 1-phosphotransferase | ITP + D-fructose-6-phosphate ⇌ H+ + IDP + D-fructose-1,6-bisphosphate | cytosol | 2.7.1.11 | 1598_._347_._peg_._121 or 1598_._347_._peg_._2280 | -
UTP:D-fructose-6-phosphate 1-phosphotransferase | UTP + D-fructose-6-phosphate ⇌ UDP + H+ + D-fructose-1,6-bisphosphate | cytosol | 2.7.1.11 | 1598_._347_._peg_._121 or 1598_._347_._peg_._2280 | -
ADP:D-fructose-6-phosphate 1-phosphotransferase | ADP + D-fructose-6-phosphate ⇌ AMP + 2 H+ + D-fructose-1,6-bisphosphate | cytosol | 2.7.1.146 | 1598_._347_._peg_._124 or 1598_._347_._peg_._1735 or 1598_._347_._peg_._1940 | -
CTP:D-fructose-6-phosphate 1-phosphotransferase | CTP + D-fructose-6-phosphate ⇌ H+ + CDP + D-fructose-1,6-bisphosphate | cytosol | 2.7.1.11 | 1598_._347_._peg_._121 or 1598_._347_._peg_._2280 | -